Fatty acid synthesis in Lactobacillus plantarum WCFS1
Subsystem of AGORA2 Lactobacillus plantarum WCFS1, a genome-scale metabolic model of Lactobacillus plantarum WCFS1, version 2.01. It holds 115 reactions and 9 genes.
Reactions are grouped by the subsystem they have in other AGORA2 strains.

- 2-methylpropionyl-ACP,isobutyryl-ACP + H+ + Malonyl-[acyl-carrier protein] -> 4-methyl-3-oxo-pentanoyl-ACP + acyl carrier protein + CO2 in the cytoplasm. 2-methylpropionyl-ACPmalonyl-[acyl-carrier-protein] C-acyltransferase (decarboxylating) (EC 2.3.1.41), encoded by (220668.9.peg.1410 and 220668.9.peg.1414) or (220668.9.peg.1414 and 220668.9.peg.492). MetaNetX MNXR47568.
- 4-methyl-3-oxo-pentanoyl-ACP + H+ + NADPH <-> 4-methyl-3-hydroxy-pentanoyl-ACP + NADP+ in the cytoplasm. 4-methyl-3-oxo-pentanoyl-ACPNADP+ oxidoreductase (EC 1.1.1.100), encoded by 220668.9.peg.1413 or 220668.9.peg.2314. MetaNetX MNXR27684.
- 4-methyl-3-hydroxy-pentanoyl-ACP -> 4-methyl-trans-pent-2-enoyl-ACP + H2O in the cytoplasm. 4-methyl-3-hydroxy-pentanoyl-ACP hydro-lyase (EC 4.2.1.59), encoded by 220668.9.peg.1409 or 220668.9.peg.1416. MetaNetX MNXR27685.
- 4-methyl-trans-pent-2-enoyl-ACP + H+ + NADH -> 4-methyl-pentanoyl-ACP + NAD+ in the cytoplasm. 4-methyl-trans-pent-2-enoyl-ACPNAD+ oxidoreductase (A-specific) (EC 1.3.1.9), encoded by 220668.9.peg.1420. MetaNetX MNXR27719.
- 4-methyl-pentanoyl-ACP + H+ + Malonyl-[acyl-carrier protein] -> 6-methyl-3-oxo-heptanoyl-ACP + acyl carrier protein + CO2 in the cytoplasm. 4-methyl-pentanoyl-ACPmalonyl-[acyl-carrier-protein] C-acyltransferase (decarboxylating) (EC 2.3.1.41), encoded by (220668.9.peg.1410 and 220668.9.peg.1414) or (220668.9.peg.1414 and 220668.9.peg.492). MetaNetX MNXR47569.
- 6-methyl-3-oxo-heptanoyl-ACP + H+ + NADPH <-> 6-methyl-3-hydroxy-heptanoyl-ACP + NADP+ in the cytoplasm. 6-methyl-3-oxo-heptanoyl-ACPNADP+ oxidoreductase (EC 1.1.1.100), encoded by 220668.9.peg.1413 or 220668.9.peg.2314. MetaNetX MNXR27688.
- 6-methyl-3-hydroxy-heptanoyl-ACP -> 6-methyl-trans-hept-2-enoyl-ACP + H2O in the cytoplasm. 6-methyl-3-hydroxy-heptanoyl-ACP hydro-lyase (EC 4.2.1.59), encoded by 220668.9.peg.1409 or 220668.9.peg.1416. MetaNetX MNXR27689.
- 6-methyl-trans-hept-2-enoyl-ACP + H+ + NADH -> 6-methyl-heptanoyl-ACP + NAD+ in the cytoplasm. 6-methyl-trans-hept-2-enoyl-ACPNAD+ oxidoreductase (A-specific) (EC 1.3.1.9), encoded by 220668.9.peg.1420. MetaNetX MNXR27720.
- 6-methyl-heptanoyl-ACP + H+ + Malonyl-[acyl-carrier protein] -> 8-methyl-3-oxo-nonanoyl-ACP + acyl carrier protein + CO2 in the cytoplasm. 6-methyl-heptanoyl-ACPmalonyl-[acyl-carrier-protein] C-acyltransferase (decarboxylating) (EC 2.3.1.41), encoded by (220668.9.peg.1410 and 220668.9.peg.1414) or (220668.9.peg.1414 and 220668.9.peg.492). MetaNetX MNXR47570.
- 8-methyl-3-oxo-nonanoyl-ACP + H+ + NADPH <-> 8-methyl-3-hydroxy-nonanoyl-ACP + NADP+ in the cytoplasm. 8-methyl-3-oxo-nonanoyl-ACPNADP+ oxidoreductase (EC 1.1.1.100), encoded by 220668.9.peg.1413 or 220668.9.peg.2314. MetaNetX MNXR27692.
- 8-methyl-3-hydroxy-nonanoyl-ACP -> 8-methyl-trans-non-2-enoyl-ACP + H2O in the cytoplasm. 8-methyl-3-hydroxy-nonanoyl-ACP hydro-lyase (EC 4.2.1.59), encoded by 220668.9.peg.1409 or 220668.9.peg.1416. MetaNetX MNXR27693.
- 8-methyl-trans-non-2-enoyl-ACP + H+ + NADH -> 8-methyl-nonanoyl-ACP + NAD+ in the cytoplasm. 8-methyl-trans-non-2-enoyl-ACPNAD+ oxidoreductase (A-specific) (EC 1.3.1.9), encoded by 220668.9.peg.1420. MetaNetX MNXR27721.
- 8-methyl-nonanoyl-ACP + H+ + Malonyl-[acyl-carrier protein] -> 10-methyl-3-oxo-undecanoyl-ACP + acyl carrier protein + CO2 in the cytoplasm. 8-methyl-nonanoyl-ACPmalonyl-[acyl-carrier-protein] C-acyltransferase (decarboxylating) (EC 2.3.1.41), encoded by (220668.9.peg.1410 and 220668.9.peg.1414) or (220668.9.peg.1414 and 220668.9.peg.492). MetaNetX MNXR47571.
- 10-methyl-3-oxo-undecanoyl-ACP + H+ + NADPH <-> 10-methyl-3-hydroxy-undecanoyl-ACP + NADP+ in the cytoplasm. 10-methyl-3-oxo-undecanoyl-ACPNADP+ oxidoreductase (EC 1.1.1.100), encoded by 220668.9.peg.1413 or 220668.9.peg.2314. MetaNetX MNXR27696.
- 10-methyl-3-hydroxy-undecanoyl-ACP -> 10-methyl-trans-undec-2-enoyl-ACP + H2O in the cytoplasm. 10-methyl-3-hydroxy-undecanoyl-ACP hydro-lyase (EC 4.2.1.59), encoded by 220668.9.peg.1409 or 220668.9.peg.1416. MetaNetX MNXR27697.
- 10-methyl-trans-undec-2-enoyl-ACP + H+ + NADH -> 10-methyl-undecanoyl-ACP + NAD+ in the cytoplasm. 10-methyl-trans-undec-2-enoyl-ACPNAD+ oxidoreductase (A-specific) (EC 1.3.1.9), encoded by 220668.9.peg.1420. MetaNetX MNXR27722.
- 10-methyl-undecanoyl-ACP + H+ + Malonyl-[acyl-carrier protein] -> 12-methyl-3-oxo-tridecanoyl-ACP + acyl carrier protein + CO2 in the cytoplasm. 10-methyl-undecanoyl-ACPmalonyl-[acyl-carrier-protein] C-acyltransferase (decarboxylating) (EC 2.3.1.41), encoded by (220668.9.peg.1410 and 220668.9.peg.1414) or (220668.9.peg.1414 and 220668.9.peg.492). MetaNetX MNXR47572.
- 12-methyl-3-oxo-tridecanoyl-ACP + H+ + NADPH <-> 12-methyl-3-hydroxy-tridecanoyl-ACP + NADP+ in the cytoplasm. 12-methyl-3-oxo-tridecanoyl-ACPNADP+ oxidoreductase (EC 1.1.1.100), encoded by 220668.9.peg.1413 or 220668.9.peg.2314. MetaNetX MNXR27700.
- 12-methyl-3-hydroxy-tridecanoyl-ACP -> 12-methyl-trans-tridec-2-enoyl-ACP + H2O in the cytoplasm. 12-methyl-3-hydroxy-tridecanoyl-ACP hydro-lyase (EC 4.2.1.59), encoded by 220668.9.peg.1409 or 220668.9.peg.1416. MetaNetX MNXR27701.
- 12-methyl-trans-tridec-2-enoyl-ACP + H+ + NADH -> 12-methyl-tridecanoyl-ACP + NAD+ in the cytoplasm. 12-methyl-trans-tridec-2-enoyl-ACPNAD+ oxidoreductase (A-specific) (EC 1.3.1.9), encoded by 220668.9.peg.1420. MetaNetX MNXR27723.
- 12-methyl-tridecanoyl-ACP + H+ + Malonyl-[acyl-carrier protein] -> 14-methyl-3-oxo-pentadecanoyl-ACP + acyl carrier protein + CO2 in the cytoplasm. 12-methyl-tridecanoyl-ACPmalonyl-[acyl-carrier-protein] C-acyltransferase (decarboxylating) (EC 2.3.1.41), encoded by (220668.9.peg.1410 and 220668.9.peg.1414) or (220668.9.peg.1414 and 220668.9.peg.492). MetaNetX MNXR47573.
- 14-methyl-3-oxo-pentadecanoyl-ACP + H+ + NADPH <-> 14-methyl-3-hydroxy-pentadecanoyl-ACP + NADP+ in the cytoplasm. 14-methyl-3-oxo-pentadecanoyl-ACPNADP+ oxidoreductase (EC 1.1.1.100), encoded by 220668.9.peg.1413 or 220668.9.peg.2314. MetaNetX MNXR27704.
- 14-methyl-3-hydroxy-pentadecanoyl-ACP -> 14-methyl-trans-pentadec-2-enoyl-ACP + H2O in the cytoplasm. 14-methyl-3-hydroxy-pentadecanoyl-ACP hydro-lyase (EC 4.2.1.59), encoded by 220668.9.peg.1409 or 220668.9.peg.1416. MetaNetX MNXR27705.
- 14-methyl-trans-pentadec-2-enoyl-ACP + H+ + NADH -> 14-methyl-pentadecanoyl-ACP + NAD+ in the cytoplasm. 14-methyl-trans-pentadec-2-enoyl-ACPNAD+ oxidoreductase (A-specific) (EC 1.3.1.9), encoded by 220668.9.peg.1420. MetaNetX MNXR27724.
- 3-methylbutanoyl-ACP,isovaleryl-ACP + H+ + Malonyl-[acyl-carrier protein] -> 5-methyl-3-oxo-hexanoyl-ACP + acyl carrier protein + CO2 in the cytoplasm. 3-methylbutanoyl-ACPmalonyl-[acyl-carrier-protein] C-acyltransferase (decarboxylating) (EC 2.3.1.41), encoded by (220668.9.peg.1410 and 220668.9.peg.1414) or (220668.9.peg.1414 and 220668.9.peg.492). MetaNetX MNXR47561.
- 5-methyl-3-oxo-hexanoyl-ACP + H+ + NADPH <-> 5-methyl-3-hydroxy-hexanoyl-ACP + NADP+ in the cytoplasm. 5-methyl-3-oxo-hexanoyl-ACPNADP+ oxidoreductase (EC 1.1.1.100), encoded by 220668.9.peg.1413 or 220668.9.peg.2314. MetaNetX MNXR27659.
- 5-methyl-3-hydroxy-hexanoyl-ACP -> 5-methyl-trans-hex-2-enoyl-ACP + H2O in the cytoplasm. 5-methyl-3-hydroxy-hexanoyl-ACP hydro-lyase (EC 4.2.1.59), encoded by 220668.9.peg.1409 or 220668.9.peg.1416. MetaNetX MNXR27660.
- 5-methyl-trans-hex-2-enoyl-ACP + H+ + NADH -> 5-methyl-hexanoyl-ACP + NAD+ in the cytoplasm. 5-methyl-trans-hex-2-enoyl-ACPNAD+ oxidoreductase (A-specific) (EC 1.3.1.9), encoded by 220668.9.peg.1420. MetaNetX MNXR27713.
- 5-methyl-hexanoyl-ACP + H+ + Malonyl-[acyl-carrier protein] -> 7-methyl-3-oxo-octanoyl-ACP + acyl carrier protein + CO2 in the cytoplasm. 5-methyl-hexanoyl-ACPmalonyl-[acyl-carrier-protein] C-acyltransferase (decarboxylating) (EC 2.3.1.41), encoded by (220668.9.peg.1410 and 220668.9.peg.1414) or (220668.9.peg.1414 and 220668.9.peg.492). MetaNetX MNXR47562.
- 7-methyl-3-oxo-octanoyl-ACP + H+ + NADPH <-> 7-methyl-3-hydroxy-octanoyl-ACP + NADP+ in the cytoplasm. 7-methyl-3-oxo-octanoyl-ACPNADP+ oxidoreductase (EC 1.1.1.100), encoded by 220668.9.peg.1413 or 220668.9.peg.2314. MetaNetX MNXR27663.
- 7-methyl-3-hydroxy-octanoyl-ACP -> 7-methyl-trans-oct-2-enoyl-ACP + H2O in the cytoplasm. 7-methyl-3-hydroxy-octanoyl-ACP hydro-lyase (EC 4.2.1.59), encoded by 220668.9.peg.1409 or 220668.9.peg.1416. MetaNetX MNXR27664.
- 7-methyl-trans-oct-2-enoyl-ACP + H+ + NADH -> 7-methyl-octanoyl-ACP + NAD+ in the cytoplasm. 7-methyl-trans-oct-2-enoyl-ACPNAD+ oxidoreductase (A-specific) (EC 1.3.1.9), encoded by 220668.9.peg.1420. MetaNetX MNXR27714.
- 7-methyl-octanoyl-ACP + H+ + Malonyl-[acyl-carrier protein] -> 9-methyl-3-oxo-decanoyl-ACP + acyl carrier protein + CO2 in the cytoplasm. 7-methyl-octanoyl-ACPmalonyl-[acyl-carrier-protein] C-acyltransferase (decarboxylating) (EC 2.3.1.41), encoded by (220668.9.peg.1410 and 220668.9.peg.1414) or (220668.9.peg.1414 and 220668.9.peg.492). MetaNetX MNXR47563.
- 9-methyl-3-oxo-decanoyl-ACP + H+ + NADPH <-> 9-methyl-3-hydroxy-decanoyl-ACP + NADP+ in the cytoplasm. 9-methyl-3-oxo-decanoyl-ACPNADP+ oxidoreductase (EC 1.1.1.100), encoded by 220668.9.peg.1413 or 220668.9.peg.2314. MetaNetX MNXR27667.
- 9-methyl-3-hydroxy-decanoyl-ACP -> 9-methyl-trans-dec-2-enoyl-ACP + H2O in the cytoplasm. 9-methyl-3-hydroxy-decanoyl-ACP hydro-lyase (EC 4.2.1.59), encoded by 220668.9.peg.1409 or 220668.9.peg.1416. MetaNetX MNXR27668.
- 9-methyl-trans-dec-2-enoyl-ACP + H+ + NADH -> 9-methyl-decanoyl-ACP + NAD+ in the cytoplasm. 9-methyl-trans-dec-2-enoyl-ACPNAD+ oxidoreductase (A-specific) (EC 1.3.1.9), encoded by 220668.9.peg.1420. MetaNetX MNXR27715.
- 9-methyl-decanoyl-ACP + H+ + Malonyl-[acyl-carrier protein] -> 11-methyl-3-oxo-dodecanoyl-ACP + acyl carrier protein + CO2 in the cytoplasm. 9-methyl-decanoyl-ACPmalonyl-[acyl-carrier-protein] C-acyltransferase (decarboxylating) (EC 2.3.1.41), encoded by (220668.9.peg.1410 and 220668.9.peg.1414) or (220668.9.peg.1414 and 220668.9.peg.492). MetaNetX MNXR47564.
- 11-methyl-3-oxo-dodecanoyl-ACP + H+ + NADPH <-> 11-methyl-3-hydroxy-dodecanoyl-ACP + NADP+ in the cytoplasm. 11-methyl-3-oxo-dodecanoyl-ACPNADP+ oxidoreductase (EC 1.1.1.100), encoded by 220668.9.peg.1413 or 220668.9.peg.2314. MetaNetX MNXR27671.
- 11-methyl-3-hydroxy-dodecanoyl-ACP -> 11-methyl-trans-dodec-2-enoyl-ACP + H2O in the cytoplasm. 11-methyl-3-hydroxy-dodecanoyl-ACP hydro-lyase (EC 4.2.1.59), encoded by 220668.9.peg.1409 or 220668.9.peg.1416. MetaNetX MNXR27672.
- 11-methyl-trans-dodec-2-enoyl-ACP + H+ + NADH -> 11-methyl-dodecanoyl-ACP + NAD+ in the cytoplasm. 11-methyl-trans-dodec-2-enoyl-ACPNAD+ oxidoreductase (A-specific) (EC 1.3.1.9), encoded by 220668.9.peg.1420. MetaNetX MNXR27716.
- 11-methyl-dodecanoyl-ACP + H+ + Malonyl-[acyl-carrier protein] -> 13-methyl-3-oxo-tetra-decanoyl-ACP + acyl carrier protein + CO2 in the cytoplasm. 11-methyl-dodecanoyl-ACPmalonyl-[acyl-carrier-protein] C-acyltransferase (decarboxylating) (EC 2.3.1.41), encoded by (220668.9.peg.1410 and 220668.9.peg.1414) or (220668.9.peg.1414 and 220668.9.peg.492). MetaNetX MNXR47565.
- 13-methyl-3-oxo-tetra-decanoyl-ACP + H+ + NADPH <-> 13-methyl-3-hydroxy-tetra-decanoyl-ACP + NADP+ in the cytoplasm. 13-methyl-3-oxo-tetra-decanoyl-ACPNADP+ oxidoreductase (EC 1.1.1.100), encoded by 220668.9.peg.1413 or 220668.9.peg.2314. MetaNetX MNXR27675.
- 13-methyl-3-hydroxy-tetra-decanoyl-ACP -> 13-methyl-trans-tetra-dec-2-enoyl-ACP + H2O in the cytoplasm. 13-methyl-3-hydroxy-tetra-decanoyl-ACP hydro-lyase (EC 4.2.1.59), encoded by 220668.9.peg.1409 or 220668.9.peg.1416. MetaNetX MNXR27676.
- 13-methyl-trans-tetra-dec-2-enoyl-ACP + H+ + NADH -> 13-methyl-tetra-decanoyl-ACP + NAD+ in the cytoplasm. 13-methyl-trans-tetra-dec-2-enoyl-ACPNAD+ oxidoreductase (A-specific) (EC 1.3.1.9), encoded by 220668.9.peg.1420. MetaNetX MNXR27717.
- 13-methyl-tetra-decanoyl-ACP + H+ + Malonyl-[acyl-carrier protein] -> 15-methyl-3-oxo-hexa-decanoyl-ACP + acyl carrier protein + CO2 in the cytoplasm. 13-methyl-tetra-decanoyl-ACPmalonyl-[acyl-carrier-protein] C-acyltransferase (decarboxylating) (EC 2.3.1.41), encoded by (220668.9.peg.1410 and 220668.9.peg.1414) or (220668.9.peg.1414 and 220668.9.peg.492). MetaNetX MNXR47566.
- 15-methyl-3-oxo-hexa-decanoyl-ACP + H+ + NADPH <-> 15-methyl-3-hydroxy-hexa-decanoyl-ACP + NADP+ in the cytoplasm. 15-methyl-3-oxo-hexa-decanoyl-ACPNADP+ oxidoreductase (EC 1.1.1.100), encoded by 220668.9.peg.1413 or 220668.9.peg.2314. MetaNetX MNXR27679.
- 15-methyl-3-hydroxy-hexa-decanoyl-ACP -> 15-methyl-trans-hexa-dec-2-enoyl-ACP + H2O in the cytoplasm. 15-methyl-3-hydroxy-hexa-decanoyl-ACP hydro-lyase (EC 4.2.1.59), encoded by 220668.9.peg.1409 or 220668.9.peg.1416. MetaNetX MNXR27680.
- 15-methyl-trans-hexa-dec-2-enoyl-ACP + H+ + NADH -> 15-methyl-hexa-decanoyl-ACP + NAD+ in the cytoplasm. 15-methyl-trans-hexa-dec-2-enoyl-ACPNAD+ oxidoreductase (A-specific) (EC 1.3.1.9), encoded by 220668.9.peg.1420. MetaNetX MNXR27718.
- 2-methylbutanoyl-ACP,2-methylbutyryl-ACP + H+ + Malonyl-[acyl-carrier protein] -> 4-methyl-3-oxo-hexanoyl-ACP + acyl carrier protein + CO2 in the cytoplasm. 4-methyl-3-oxo-hexanoyl-ACPmalonyl-[acyl-carrier-protein] C-acyltransferase (decarboxylating) (EC 2.3.1.41), encoded by (220668.9.peg.1410 and 220668.9.peg.1414) or (220668.9.peg.1414 and 220668.9.peg.492). MetaNetX MNXR47554.
- 4-methyl-3-oxo-hexanoyl-ACP + H+ + NADPH <-> 4-methyl-3-hydroxy-hexanoyl-ACP + NADP+ in the cytoplasm. 4-methyl-3-oxo-hexanoyl-ACPNADP+ oxidoreductase (EC 1.1.1.100), encoded by 220668.9.peg.1413 or 220668.9.peg.2314. MetaNetX MNXR27634.
- 4-methyl-3-hydroxy-hexanoyl-ACP -> 4-methyl-trans-hex-2-enoyl-ACP + H2O in the cytoplasm. 4-methyl-3-hydroxy-hexanoyl-ACP hydro-lyase (EC 4.2.1.59), encoded by 220668.9.peg.1409 or 220668.9.peg.1416. MetaNetX MNXR27635.
- 4-methyl-trans-hex-2-enoyl-ACP + H+ + NADH -> 4-methyl-hexanoyl-ACP + NAD+ in the cytoplasm. 4-methyl-trans-hex-2-enoyl-ACPNAD+ oxidoreductase (A-specific) (EC 1.3.1.9), encoded by 220668.9.peg.1420. MetaNetX MNXR27707.
- 4-methyl-hexanoyl-ACP + H+ + Malonyl-[acyl-carrier protein] -> 6-methyl-3-oxo-octanoyl-ACP + acyl carrier protein + CO2 in the cytoplasm. 4-methyl-hexanoyl-ACPmalonyl-[acyl-carrier-protein] C-acyltransferase (decarboxylating) (EC 2.3.1.41), encoded by (220668.9.peg.1410 and 220668.9.peg.1414) or (220668.9.peg.1414 and 220668.9.peg.492). MetaNetX MNXR47555.
- 6-methyl-3-oxo-octanoyl-ACP + H+ + NADPH <-> 6-methyl-3-hydroxy-octanoyl-ACP + NADP+ in the cytoplasm. 6-methyl-3-oxo-octanoyl-ACPNADP+ oxidoreductase (EC 1.1.1.100), encoded by 220668.9.peg.1413 or 220668.9.peg.2314. MetaNetX MNXR27638.
- 6-methyl-3-hydroxy-octanoyl-ACP -> 6-methyl-trans-oct-2-enoyl-ACP + H2O in the cytoplasm. 6-methyl-3-hydroxy-octanoyl-ACP hydro-lyase (EC 4.2.1.59), encoded by 220668.9.peg.1409 or 220668.9.peg.1416. MetaNetX MNXR27639.
- 6-methyl-trans-oct-2-enoyl-ACP + H+ + NADH -> 6-methyl-octanoyl-ACP + NAD+ in the cytoplasm. 6-methyl-trans-oct-2-enoyl-ACPNAD+ oxidoreductase (A-specific) (EC 1.3.1.9), encoded by 220668.9.peg.1420. MetaNetX MNXR27708.
- 6-methyl-octanoyl-ACP + H+ + Malonyl-[acyl-carrier protein] -> 8-methyl-3-oxo-decanoyl-ACP + acyl carrier protein + CO2 in the cytoplasm. 6-methyl-octanoyl-ACPmalonyl-[acyl-carrier-protein] C-acyltransferase (decarboxylating) (EC 2.3.1.41), encoded by (220668.9.peg.1410 and 220668.9.peg.1414) or (220668.9.peg.1414 and 220668.9.peg.492). MetaNetX MNXR47556.
- 8-methyl-3-oxo-decanoyl-ACP + H+ + NADPH <-> 8-methyl-3-hydroxy-decanoyl-ACP + NADP+ in the cytoplasm. 8-methyl-3-oxo-decanoyl-ACPNADP+ oxidoreductase (EC 1.1.1.100), encoded by 220668.9.peg.1413 or 220668.9.peg.2314. MetaNetX MNXR27642.
- 8-methyl-3-hydroxy-decanoyl-ACP -> 8-methyl-trans-dec-2-enoyl-ACP + H2O in the cytoplasm. 8-methyl-3-hydroxy-decanoyl-ACP hydro-lyase (EC 4.2.1.59), encoded by 220668.9.peg.1409 or 220668.9.peg.1416. MetaNetX MNXR27643.
- 8-methyl-trans-dec-2-enoyl-ACP + H+ + NADH -> 8-methyl-decanoyl-ACP + NAD+ in the cytoplasm. 8-methyl-trans-dec-2-enoyl-ACPNAD+ oxidoreductase (A-specific) (EC 1.3.1.9), encoded by 220668.9.peg.1420. MetaNetX MNXR27709.
- 8-methyl-decanoyl-ACP + H+ + Malonyl-[acyl-carrier protein] -> 10-methyl-3-oxo-dodecanoyl-ACP + acyl carrier protein + CO2 in the cytoplasm. 8-methyl-decanoyl-ACPmalonyl-[acyl-carrier-protein] C-acyltransferase (decarboxylating) (EC 2.3.1.41), encoded by (220668.9.peg.1410 and 220668.9.peg.1414) or (220668.9.peg.1414 and 220668.9.peg.492). MetaNetX MNXR47557.
- 10-methyl-3-oxo-dodecanoyl-ACP + H+ + NADPH <-> 10-methyl-3-hydroxy-dodecanoyl-ACP + NADP+ in the cytoplasm. 10-methyl-3-oxo-dodecanoyl-ACPNADP+ oxidoreductase (EC 1.1.1.100), encoded by 220668.9.peg.1413 or 220668.9.peg.2314. MetaNetX MNXR27646.
- 10-methyl-3-hydroxy-dodecanoyl-ACP -> 10-methyl-trans-dodec-2-enoyl-ACP + H2O in the cytoplasm. 10-methyl-3-hydroxy-dodecanoyl-ACP hydro-lyase (EC 4.2.1.59), encoded by 220668.9.peg.1409 or 220668.9.peg.1416. MetaNetX MNXR27647.
- 10-methyl-trans-dodec-2-enoyl-ACP + H+ + NADH -> 10-methyl-dodecanoyl-ACP + NAD+ in the cytoplasm. 10-methyl-trans-dodec-2-enoyl-ACPNAD+ oxidoreductase (A-specific) (EC 1.3.1.9), encoded by 220668.9.peg.1420. MetaNetX MNXR27710.
- 10-methyl-dodecanoyl-ACP + H+ + Malonyl-[acyl-carrier protein] -> 12-methyl-3-oxo-tetra-decanoyl-ACP + acyl carrier protein + CO2 in the cytoplasm. 10-methyl-dodecanoyl-ACPmalonyl-[acyl-carrier-protein] C-acyltransferase (decarboxylating) (EC 2.3.1.41), encoded by (220668.9.peg.1410 and 220668.9.peg.1414) or (220668.9.peg.1414 and 220668.9.peg.492). MetaNetX MNXR47558.
- 12-methyl-3-oxo-tetra-decanoyl-ACP + H+ + NADPH <-> 12-methyl-3-hydroxy-tetra-decanoyl-ACP + NADP+ in the cytoplasm. 12-methyl-3-oxo-tetra-decanoyl-ACPNADP+ oxidoreductase (EC 1.1.1.100), encoded by 220668.9.peg.1413 or 220668.9.peg.2314. MetaNetX MNXR27650.
- 12-methyl-3-hydroxy-tetra-decanoyl-ACP -> 12-methyl-trans-tetra-dec-2-enoyl-ACP + H2O in the cytoplasm. 12-methyl-3-hydroxy-tetra-decanoyl-ACP hydro-lyase (EC 4.2.1.59), encoded by 220668.9.peg.1409 or 220668.9.peg.1416. MetaNetX MNXR27651.
- 12-methyl-trans-tetra-dec-2-enoyl-ACP + H+ + NADH -> 12-methyl-tetra-decanoyl-ACP + NAD+ in the cytoplasm. 12-methyl-trans-tetra-dec-2-enoyl-ACPNAD+ oxidoreductase (A-specific) (EC 1.3.1.9), encoded by 220668.9.peg.1420. MetaNetX MNXR27711.
- 12-methyl-tetra-decanoyl-ACP + H+ + Malonyl-[acyl-carrier protein] -> 14-methyl-3-oxo-hexa-decanoyl-ACP + acyl carrier protein + CO2 in the cytoplasm. 12-methyl-tetra-decanoyl-ACPmalonyl-[acyl-carrier-protein] C-acyltransferase (decarboxylating) (EC 2.3.1.41), encoded by (220668.9.peg.1410 and 220668.9.peg.1414) or (220668.9.peg.1414 and 220668.9.peg.492). MetaNetX MNXR47559.
- 14-methyl-3-oxo-hexa-decanoyl-ACP + H+ + NADPH <-> 14-methyl-3-hydroxy-hexa-decanoyl-ACP + NADP+ in the cytoplasm. 14-methyl-3-oxo-hexa-decanoyl-ACPNADP+ oxidoreductase (EC 1.1.1.100), encoded by 220668.9.peg.1413 or 220668.9.peg.2314. MetaNetX MNXR27654.
- 14-methyl-3-hydroxy-hexa-decanoyl-ACP -> 14-methyl-trans-hexa-dec-2-enoyl-ACP + H2O in the cytoplasm. 14-methyl-3-hydroxy-hexa-decanoyl-ACP hydro-lyase (EC 4.2.1.59), encoded by 220668.9.peg.1409 or 220668.9.peg.1416. MetaNetX MNXR27655.
- 14-methyl-trans-hexa-dec-2-enoyl-ACP + H+ + NADH -> 14-methyl-hexa-decanoyl-ACP + NAD+ in the cytoplasm. 14-methyl-trans-hexa-dec-2-enoyl-ACPNAD+ oxidoreductase (A-specific) (EC 1.3.1.9), encoded by 220668.9.peg.1420. MetaNetX MNXR27712.
- ATP + CoA + tetradecanoate (n-C14:0) <-> AMP + Diphosphate + Tetradecanoyl-CoA (n-C14:0CoA) in the cytoplasm. fatty-acid--CoA ligase (tetradecanoate), encoded by 220668.9.peg.481. MetaNetX MNXR99145.
- ATP + CoA + Hexadecanoate (n-C16:0) -> AMP + Palmitoyl-CoA (n-C16:0CoA) + Diphosphate in the cytoplasm. C160 Fatty Acid Activation (EC 6.2.1.3), encoded by 220668.9.peg.481.
- ATP + CoA + Hexadecenoate (n-C16:1) <-> AMP + Hexadecenoyl-CoA (n-C16:1CoA) + Diphosphate in the cytoplasm. Fatty-Acid- Coenzyme A Ligase (Hexadecenoate), encoded by 220668.9.peg.481. MetaNetX MNXR99156.
- ATP + CoA + octadecanoate (n-C18:0) -> AMP + Diphosphate + Stearoyl-CoA (n-C18:0CoA) in the cytoplasm. C180 Fatty Acid Activation (EC 6.2.1.3), encoded by 220668.9.peg.481.
- ATP + CoA + octadecenoate (n-C18:1) -> AMP + Octadecenoyl-CoA (n-C18:1CoA) + Diphosphate in the cytoplasm. C181 Fatty Acid Activation (EC 6.2.1.3), encoded by 220668.9.peg.481.
- ATP + CoA + Fatty acid (Anteiso-C15:0) <-> fa4coa,Anteiso-C15:0 CoA Anteisopentadecanoyl-CoA + AMP + Diphosphate in the cytoplasm. fatty-acid--CoA ligase (ANTEISO15) (EC 6.2.1.3), encoded by 220668.9.peg.481. MetaNetX MNXR27602.
- ATP + CoA + Fatty acid (Anteiso-C17:0) <-> fa12coa,Anteiso-C17:0 CoA Anteisoheptadecanoyl-CoA + AMP + Diphosphate in the cytoplasm. fatty-acid--CoA ligase (ANTEISO17) (EC 6.2.1.3), encoded by 220668.9.peg.481. MetaNetX MNXR27605.
- ATP + CoA + Fatty acid (Iso-C14:0) <-> AMP + fa1coa,Iso-C14:0 CoA Isotetradecanoyl-CoA + Diphosphate in the cytoplasm. fatty-acid--CoA ligase (ISO14) (EC 6.2.1.3), encoded by 220668.9.peg.481. MetaNetX MNXR27601.
- ATP + CoA + Fatty acid (Iso-C15:0) <-> AMP + fa3coa,Iso-C15:0 CoA Isopentadecanoyl-CoA + Diphosphate in the cytoplasm. fatty-acid--CoA ligase (ISO15) (EC 6.2.1.3), encoded by 220668.9.peg.481. MetaNetX MNXR27603.
- ATP + CoA + Fatty acid (iso-C16:0) <-> AMP + fa6coa,Iso-C16:0 CoA Isohexadecanoyl-CoA + Diphosphate in the cytoplasm. fatty-acid--CoA ligase (ISO16) (EC 6.2.1.3), encoded by 220668.9.peg.481. MetaNetX MNXR27604.
- ATP + CoA + Fatty acid (Iso-C17:0) <-> AMP + fa11coa, Iso-C17:0 CoA Isoheptadecanoyl-CoA + Diphosphate in the cytoplasm. fatty-acid--CoA ligase (ISO17) (EC 6.2.1.3), encoded by 220668.9.peg.481. MetaNetX MNXR27606.
- Acetyl-ACP + H+ + Malonyl-[acyl-carrier protein] -> acyl carrier protein + Acetoacetyl-ACP + CO2 in the cytoplasm. beta-ketoacyl-ACP synthase (EC 2.3.1.41), encoded by (220668.9.peg.1410 and 220668.9.peg.1414) or (220668.9.peg.1414 and 220668.9.peg.492). MetaNetX MNXR83172.
- Acetoacetyl-ACP + H+ + NADPH <-> (3R)-3-Hydroxyacyl-[acyl-carrier protein] + NADP+ in the cytoplasm. 3-oxoacyl-[acyl-carrier-protein] reductase (n-C4:0) (EC 1.1.1.100), encoded by 220668.9.peg.1413 or 220668.9.peg.2314. MetaNetX MNXR74285.
- (3R)-3-Hydroxyacyl-[acyl-carrier protein] -> But-2-enoyl-[acyl-carrier protein] + H2O in the cytoplasm. 3-hydroxyacyl-[acyl-carrier-protein] dehydratase (n-C4:0) (EC 4.2.1.59), encoded by 220668.9.peg.1409 or 220668.9.peg.1416. MetaNetX MNXR71008.
- But-2-enoyl-[acyl-carrier protein] + H+ + NADH -> Butyryl-ACP (n-C4:0ACP) + NAD+ in the cytoplasm. enoyl-[acyl-carrier-protein] reductase (NADH) (n-C4:0) (EC 1.3.1.9), encoded by 220668.9.peg.1420.
- Butyryl-ACP (n-C4:0ACP) + H+ + Malonyl-[acyl-carrier protein] -> 3-Oxohexanoyl-[acyl-carrier protein] + acyl carrier protein + CO2 in the cytoplasm. 3-oxoacyl-[acyl-carrier-protein] synthase (n-C6:0) (EC 2.3.1.41), encoded by (220668.9.peg.1410 and 220668.9.peg.1414) or (220668.9.peg.1414 and 220668.9.peg.492). MetaNetX MNXR81385.
- 3-Oxohexanoyl-[acyl-carrier protein] + H+ + NADPH <-> (R)-3-Hydroxyhexanoyl-[acyl-carrier protein] + NADP+ in the cytoplasm. 3-oxoacyl-[acyl-carrier-protein] reductase (n-C6:0) (EC 1.1.1.100), encoded by 220668.9.peg.1413 or 220668.9.peg.2314. MetaNetX MNXR68190.
- (R)-3-Hydroxyhexanoyl-[acyl-carrier protein] -> H2O + trans-Hex-2-enoyl-[acyl-carrier protein] in the cytoplasm. 3-hydroxyacyl-[acyl-carrier-protein] dehydratase (n-C6:0) (EC 4.2.1.59), encoded by 220668.9.peg.1409 or 220668.9.peg.1416. MetaNetX MNXR68177.
- H+ + NADH + trans-Hex-2-enoyl-[acyl-carrier protein] -> Hexanoyl-ACP (n-C6:0ACP) + NAD+ in the cytoplasm. enoyl-[acyl-carrier-protein] reductase (NADH) (n-C6:0) (EC 1.3.1.9), encoded by 220668.9.peg.1420. MetaNetX MNXR68780.
- H+ + Hexanoyl-ACP (n-C6:0ACP) + Malonyl-[acyl-carrier protein] -> 3-Oxooctanoyl-[acyl-carrier protein] + acyl carrier protein + CO2 in the cytoplasm. 3-oxoacyl-[acyl-carrier-protein] synthase (n-C8:0) (EC 2.3.1.41), encoded by (220668.9.peg.1410 and 220668.9.peg.1414) or (220668.9.peg.1414 and 220668.9.peg.492). MetaNetX MNXR81386.
- 3-Oxooctanoyl-[acyl-carrier protein] + H+ + NADPH <-> (R)-3-Hydroxyoctanoyl-[acyl-carrier protein] + NADP+ in the cytoplasm. 3-oxoacyl-[acyl-carrier-protein] reductase (n-C8:0) (EC 1.1.1.100), encoded by 220668.9.peg.1413 or 220668.9.peg.2314. MetaNetX MNXR68191.
- (R)-3-Hydroxyoctanoyl-[acyl-carrier protein] -> H2O + trans-Oct-2-enoyl-[acyl-carrier protein] in the cytoplasm. 3-hydroxyacyl-[acyl-carrier-protein] dehydratase (n-C8:0) (EC 4.2.1.59), encoded by 220668.9.peg.1409 or 220668.9.peg.1416. MetaNetX MNXR68178.
- H+ + NADH + trans-Oct-2-enoyl-[acyl-carrier protein] -> NAD+ + Octanoyl-ACP (n-C8:0ACP) in the cytoplasm. enoyl-[acyl-carrier-protein] reductase (NADH) (n-C8:0) (EC 1.3.1.9), encoded by 220668.9.peg.1420. MetaNetX MNXR68782.
- H+ + Malonyl-[acyl-carrier protein] + Octanoyl-ACP (n-C8:0ACP) -> 3-Oxodecanoyl-[acyl-carrier protein] + acyl carrier protein + CO2 in the cytoplasm. 3-oxoacyl-[acyl-carrier-protein] synthase (n-C10:0) (EC 2.3.1.41), encoded by (220668.9.peg.1410 and 220668.9.peg.1414) or (220668.9.peg.1414 and 220668.9.peg.492). MetaNetX MNXR81380.
- 3-Oxodecanoyl-[acyl-carrier protein] + H+ + NADPH <-> (R)-3-Hydroxydecanoyl-[acyl-carrier protein] + NADP+ in the cytoplasm. 3-oxoacyl-[acyl-carrier-protein] reductase (n-C10:0) (EC 1.1.1.100), encoded by 220668.9.peg.1413 or 220668.9.peg.2314. MetaNetX MNXR68183.
- (R)-3-Hydroxydecanoyl-[acyl-carrier protein] -> H2O + trans-Dec-2-enoyl-[acyl-carrier protein] in the cytoplasm. 3-hydroxyacyl-[acyl-carrier-protein] dehydratase (n-C10:0) (EC 4.2.1.59), encoded by 220668.9.peg.1409 or 220668.9.peg.1416. MetaNetX MNXR68167.
- H+ + NADH + trans-Dec-2-enoyl-[acyl-carrier protein] -> Decanoyl-ACP (n-C10:0ACP) + NAD+ in the cytoplasm. enoyl-[acyl-carrier-protein] reductase (NADH) (n-C10:0) (EC 1.3.1.9), encoded by 220668.9.peg.1420. MetaNetX MNXR68768.
- Decanoyl-ACP (n-C10:0ACP) + H+ + Malonyl-[acyl-carrier protein] -> 3-Oxododecanoyl-[acyl-carrier protein] + acyl carrier protein + CO2 in the cytoplasm. 3-oxoacyl-[acyl-carrier-protein] synthase (n-C12:0) (EC 2.3.1.41), encoded by (220668.9.peg.1410 and 220668.9.peg.1414) or (220668.9.peg.1414 and 220668.9.peg.492). MetaNetX MNXR81381.
- 3-Oxododecanoyl-[acyl-carrier protein] + H+ + NADPH <-> (R)-3-Hydroxydodecanoyl-[acyl-carrier protein] + NADP+ in the cytoplasm. 3-oxoacyl-[acyl-carrier-protein] reductase (n-C12:0) (EC 1.1.1.100), encoded by 220668.9.peg.1413 or 220668.9.peg.2314. MetaNetX MNXR68184.
- (R)-3-Hydroxydodecanoyl-[acyl-carrier protein] -> H2O + trans-Dodec-2-enoyl-[acyl-carrier protein] in the cytoplasm. 3-hydroxyacyl-[acyl-carrier-protein] dehydratase (n-C12:0) (EC 4.2.1.59), encoded by 220668.9.peg.1409 or 220668.9.peg.1416. MetaNetX MNXR68168.
- H+ + NADH + trans-Dodec-2-enoyl-[acyl-carrier protein] -> Dodecanoyl-ACP (n-C12:0ACP) + NAD+ in the cytoplasm. enoyl-[acyl-carrier-protein] reductase (NADH) (n-C12:0) (EC 1.3.1.9), encoded by 220668.9.peg.1420. MetaNetX MNXR68770.
- Dodecanoyl-ACP (n-C12:0ACP) + H+ + Malonyl-[acyl-carrier protein] -> 3-Oxotetradecanoyl-[acyl-carrier protein] + acyl carrier protein + CO2 in the cytoplasm. 3-oxoacyl-[acyl-carrier-protein] synthase (n-C14:0) (EC 2.3.1.41), encoded by (220668.9.peg.1410 and 220668.9.peg.1414) or (220668.9.peg.1414 and 220668.9.peg.492). MetaNetX MNXR81382.
- 3-Oxotetradecanoyl-[acyl-carrier protein] + H+ + NADPH <-> (R)-3-Hydroxytetradecanoyl-[acyl-carrier protein] + NADP+ in the cytoplasm. 3-oxoacyl-[acyl-carrier-protein] reductase (n-C14:0) (EC 1.1.1.100), encoded by 220668.9.peg.1413 or 220668.9.peg.2314. MetaNetX MNXR68185.
- (R)-3-Hydroxytetradecanoyl-[acyl-carrier protein] -> H2O + trans-Tetradec-2-enoyl-[acyl-carrier protein] in the cytoplasm. 3-hydroxyacyl-[acyl-carrier-protein] dehydratase (n-C14:0) (EC 4.2.1.59), encoded by 220668.9.peg.1409 or 220668.9.peg.1416. MetaNetX MNXR68170.
- H+ + NADH + trans-Tetradec-2-enoyl-[acyl-carrier protein] -> Myristoyl-ACP (n-C14:0ACP) + NAD+ in the cytoplasm. enoyl-[acyl-carrier-protein] reductase (NADH) (n-C14:0) (EC 1.3.1.9), encoded by 220668.9.peg.1420. MetaNetX MNXR68773.
- H+ + Malonyl-[acyl-carrier protein] + Myristoyl-ACP (n-C14:0ACP) -> 3-Oxohexadecanoyl-[acyl-carrier protein] + acyl carrier protein + CO2 in the cytoplasm. 3-oxoacyl-[acyl-carrier-protein] synthase (n-C16:0) (EC 2.3.1.41), encoded by (220668.9.peg.1410 and 220668.9.peg.1414) or (220668.9.peg.1414 and 220668.9.peg.492). MetaNetX MNXR81383.
- 3-Oxohexadecanoyl-[acyl-carrier protein] + H+ + NADPH <-> R-3-hydroxypalmitoyl-[acyl-carrier protein] + NADP+ in the cytoplasm. 3-oxoacyl-[acyl-carrier-protein] reductase (n-C16:0) (EC 1.1.1.100), encoded by 220668.9.peg.1413 or 220668.9.peg.2314. MetaNetX MNXR68186.
- R-3-hydroxypalmitoyl-[acyl-carrier protein] -> H2O + trans-Hexadec-2-enoyl-[acyl-carrier protein] in the cytoplasm. 3-hydroxyacyl-[acyl-carrier-protein] dehydratase (n-C16:0) (EC 4.2.1.59), encoded by 220668.9.peg.1409 or 220668.9.peg.1416. MetaNetX MNXR68172.
- H+ + NADH + trans-Hexadec-2-enoyl-[acyl-carrier protein] -> NAD+ + Palmitoyl-ACP (n-C16:0ACP) in the cytoplasm. enoyl-[acyl-carrier-protein] reductase (NADH) (n-C16:0) (EC 1.3.1.9), encoded by 220668.9.peg.1420. MetaNetX MNXR74372.
- H+ + Malonyl-[acyl-carrier protein] + Palmitoyl-ACP (n-C16:0ACP) -> 3-Oxooctadecanoyl-[acyl-carrier protein] + acyl carrier protein + CO2 in the cytoplasm. 3-oxoacyl-[acyl-carrier-protein] synthase (n-C18:0) (EC 2.3.1.41), encoded by (220668.9.peg.1410 and 220668.9.peg.1414) or (220668.9.peg.1414 and 220668.9.peg.492). MetaNetX MNXR79893.
- 3-Oxooctadecanoyl-[acyl-carrier protein] + H+ + NADPH <-> (R)-3-Hydroxyoctadecanoyl-[acyl-carrier protein] + NADP+ in the cytoplasm. 3-oxoacyl-[acyl-carrier-protein] reductase (n-C18:0) (EC 1.1.1.100), encoded by 220668.9.peg.1413 or 220668.9.peg.2314. MetaNetX MNXR27735.
- (R)-3-Hydroxyoctadecanoyl-[acyl-carrier protein] -> H2O + trans-octadec-2-enoyl-[acyl-carrier protein] in the cytoplasm. 3-hydroxyacyl-[acyl-carrier-protein] dehydratase (n-C18:0) (EC 4.2.1.59), encoded by 220668.9.peg.1409 or 220668.9.peg.1416. MetaNetX MNXR27736.
- H+ + NADH + trans-octadec-2-enoyl-[acyl-carrier protein] -> NAD+ + Octadecanoyl-ACP (n-C18:0ACP) in the cytoplasm. enoyl-[acyl-carrier-protein] reductase (NADH) (n-C18:0) (EC 1.3.1.9), encoded by 220668.9.peg.1420. MetaNetX MNXR27738.